Lactobacillus rhamnosus GG (Tjmoutinho/Lactobacillus): Vitamin B6 metabolism
Organism: Lacticaseibacillus rhamnosus GG
6 reactions and 4 genes.
The model file names no subsystems; reactions are grouped by the subsystem or pathway that their identifiers have in BiGG, VMH, KEGG or MetaCyc, so a group may be only a fragment of its pathway.

reaction | equation | compartment | EC | gene rule | PMID
rxn01331_c: D-erythrose 4-phosphate:NAD+ oxidoreductase | H2O + NAD + D-Erythrose4-phosphate → NADH + 2 H+ + 4-Phosphoerythronate | cytosol | 1.2.1.72 | 568703_._9_._peg_._869 | -
rxn00124_c: ATP:pyridoxal 5'-phosphotransferase | ATP + Pyridoxal ⇌ ADP + Pyridoxal phosphate + H+ | cytosol | 2.7.1.35 | 568703_._9_._peg_._567 or 568703_._9_._peg_._2045 | -
rxn03446_c: O-Phospho-4-hydroxy-L-threonine phospho-lyase (adding water) | H2O + 4-(Phosphonooxy)-threonine → Phosphate + 4-Hydroxy-L-threonine | cytosol | 4.2.3.1 | 568703_._9_._peg_._2046 | -
rxn01396_c: ATP:pyridoxine 5'-phosphotransferase | ATP + Pyridoxol ⇌ ADP + H+ + Pyridoxine phosphate | cytosol | 2.7.1.-, 2.7.1.35 | 568703_._9_._peg_._567 or 568703_._9_._peg_._2045 | -
rxn01807_c: ATP:pyridoxal 5'-phosphotransferase | ATP + PM ⇌ ADP + H+ + Pyridoxamine phosphate | cytosol | 2.7.1.35 | 568703_._9_._peg_._567 or 568703_._9_._peg_._2045 | -
rxn05144_c: Pyridoxal 5-phosphate synthase | L-Glutamine + Glyceraldehyde3-phosphate + D-Ribulose5-phosphate → 3 H2O + Phosphate + Pyridoxal phosphate + L-Glutamate + H+ | cytosol | - | - | -